A KEGG organism pathway
Organism: Legionella pneumophila subsp. pneumophila HL06041035 (serogroup 1) (Prokaryotes > Bacteria > other Gammaproteobacteria > Legionella)
The steps and any description are KEGG's general ones. This genome's genes are matched to them by orthology.

## Genes
- lig (LPV_1096): DNA ligase (NAD+) [K01972; EC 6.5.1.2]
- dnaE (LPV_1100): DNA polymerase III subunit alpha [K02337; EC 2.7.7.7]
- dnaN (LPV_0003): DNA polymerase III subunit beta [K02338; EC 2.7.7.7]
- holC (LPV_2971): DNA polymerase III subunit chi [K02339; EC 2.7.7.7]
- holA (LPV_1459): DNA polymerase III subunit delta [K02340; EC 2.7.7.7]
- holB (LPV_1516): DNA polymerase III subunit delta' [K02341; EC 2.7.7.7]
- dnaQ (LPV_1500): DNA polymerase III subunit epsilon [K02342; EC 2.7.7.7]
- dnaX (LPV_3105): DNA polymerase III subunit gamma/tau [K02343; EC 2.7.7.7]
- ssb (LPV_0449): single-strand DNA-binding protein [K03111]
- LPV_1123: single-strand DNA-binding protein [K03111]
- mutS (LPV_2076): DNA mismatch repair protein MutS [K03555]
- mutL (LPV_3044): DNA mismatch repair protein MutL [K03572]
- mutH (LPV_1606): DNA mismatch repair protein MutH [K03573]
- xseA (LPV_0952): exodeoxyribonuclease VII large subunit [K03601; EC 3.1.11.6]
- xseB (LPV_2599): exodeoxyribonuclease VII small subunit [K03602; EC 3.1.11.6]
- uvrD (LPV_2116): ATP-dependent DNA helicase UvrD/PcrA/SRS2 [K03657; EC 5.6.2.4]
- dam (LPV_0773): DNA adenine methylase [K06223; EC 2.1.1.72]
- recJ (LPV_1582): single-stranded-DNA-specific exonuclease [K07462; EC 3.1.-.-]

This pathway is Mismatch repair - Legionella pneumophila subsp. pneumophila HL06041035 (serogroup 1).
KEGG pathway lph03430
Class: Genetic Information Processing > Replication and repair

DNA mismatch repair (MMR) is a highly conserved biological pathway that plays a key role in maintaining genomic stability. MMR corrects DNA mismatches generated during DNA replication, thereby preventing mutations from becoming permanent in dividing cells. MMR also suppresses homologous recombination and was recently shown to play a role in DNA damage signaling. Defects in MMR are associated with genome-wide instability, predisposition to certain types of cancer including HNPCC, resistance to certain chemotherapeutic agents, and abnormalities in meiosis and sterility in mammalian systems. The Escherichia coli MMR pathway has been extensively studied and is well characterized. In E. coli, the mismatch-activated MutS-MutL-ATP complex licenses MutH to incise the nearest unmethylated GATC sequence. UvrD and an exonuclease generate a gap. This gap is filled by pol III and DNA ligase. The GATC sites are then methylated by Dam. Several human MMR proteins have been identified based on their homology to E. coli MMR proteins. These include human homologs of MutS and MutL. Although E. coli MutS and MutL proteins are homodimers, human MutS and MutL homologs are heterodimers. The role of hemimethylated dGATC sites as a signal for strand discrimination is not conserved from E. coli to human. Human MMR is presumed to be nick-directed in vivo, and is thought to discriminate daughter and template strands using a strand-specific nick.
